metaCycRxns (SysBioChalmers/RAVEN): scopoletin biosynthesis
Organism: an organism or community that the file does not name
3 reactions.

reaction | equation | compartment | EC | gene rule | PMID
S-Adenosyl-L-methionine:caffeoyl-CoA 3-O-methyltransferase | Caffeoyl-CoA + S-Adenosyl-L-methionine -> S-Adenosyl-homocysteine + Feruloyl-CoA + H+ | several | 2.1.1.104 | - | -
feruloyl-coA 6'-hydroxylase | 2-Oxoglutarate + Feruloyl-CoA + O2 -> CO2 + (2E)-6-hydroxyferuloyl-CoA + Succinate | several | 1.14.11.61 | - | -
RXN-12350 | (2E)-6-hydroxyferuloyl-CoA -> CoA + Scopoletin | several | - | - | 18547395